One subsystem of AGORA2 Escherichia coli TW10598, a genome-scale metabolic model of Escherichia coli TW10598, version 2.01: 6 reactions and 4 genes.

- L-ascorbate-6-phosphate + Water => 3-keto-L-gulonate-6-phosphate + proton in the cytosol. L-ascorbate 6-phosphate lactonase (EC 3.1.1.-), encoded by TW10598_RS25930.
- D-Galactarate => 5-Dehydro-4-deoxy-D-glucarate + Water in the cytosol. galactarate dehydratase (EC 4.2.1.42), encoded by TW10598_RS19820.
- 5-Dehydro-4-deoxy-D-glucarate => 2-Hydroxy-3-oxopropanoate + Pyruvate in the cytosol. 5-dehydro-4-deoxyglucarate aldolase (EC 4.1.2.20), encoded by TW10598_RS19810.
- 2-Hydroxy-3-oxopropanoate + Pyruvate <=> 2-Dehydro-3-deoxy-D-glucarate in the cytosol. 2-dehydro-3-deoxyglucarate aldolase (EC 4.1.2.20), encoded by TW10598_RS19810.
- D-glucarate(2-) => 5-Dehydro-4-deoxy-D-glucarate + Water in the cytosol. glucarate dehydratase (EC 4.2.1.40), encoded by TW10598_RS17765.
- D-glucarate(2-) => 2-Dehydro-3-deoxy-D-glucarate + Water in the cytosol. D-glucarate hydro-lyase (EC 4.2.1.40), encoded by TW10598_RS17765.

Subsystem: Ascorbate and aldarate metabolism